OptFlux repository model iLB1027_lipid: Transport
Organism: an organism that the file does not name
90 reactions and 37 genes.
The model file names no subsystems; reactions are grouped by the subsystem or pathway that their identifiers have in BiGG, VMH, KEGG or MetaCyc, so a group may be only a fragment of its pathway.

1. Triose Phosphate: Pi antiporter, chloroplast (TPTPti_h)
   D-Glyceraldehyde 3-phosphate [cytoplasm] + Phosphate [chloroplast] -> Phosphate [cytoplasm] + D-Glyceraldehyde 3-phosphate [chloroplast]
   Genes: ((G_307006 or G_305437) or G_308968) or G_303313

2. Dimethylallyl diphosphate transport from chloroplast to the cytosol (DMPPt_h)
   Dimethylallyl diphosphate [chloroplast] -> Dimethylallyl diphosphate [cytoplasm]

3. beta-Alanine transport, mitochondria (ALABt_m)
   beta-Alanine [cytoplasm] <-> Beta-alanine [mitochondrion]

4. Quinolinate transport from mitochondria to cytosol (QULNt_c)
   Quinolinate [mitochondrion] -> Quinolinate [cytoplasm]

5. ATP/AMP antiporter: cytosol to peroxisome (ATPt_x)
   ATP [cytoplasm] + AMP [peroxisome] -> AMP [cytoplasm] + ATP [peroxisome]
   Genes: G_305260

6. Glycine:Na+ symporter, mitochondrial (GLYNA1t_m)
   Glycine [mitochondrion] + Sodium cation [mitochondrion] <-> Glycine [cytoplasm] + Sodium cation [cytoplasm]
   Genes: G_305039 or G_302456

7. Glycine:Na+ symporter, chloroplast (GLYNA1t_h)
   Sodium cation [chloroplast] + Glycine [chloroplast] <-> Glycine [cytoplasm] + Sodium cation [cytoplasm]
   Genes: G_305039 or G_302456

8. Serine:Na+ symporter, mitochondrial (SERNA1t_m)
   L-Serine [mitochondrion] + Sodium cation [mitochondrion] <-> L-Serine [cytoplasm] + Sodium cation [cytoplasm]
   Genes: G_305039 or G_302456

9. Serine:Na+ symporter, chloroplast (SERNA1t_h)
   Sodium cation [chloroplast] + L-Serine [chloroplast] <-> L-Serine [cytoplasm] + Sodium cation [cytoplasm]
   Genes: G_305039 or G_302456

10. Alanine:Na+ symporter, mitochondrial (ALANA1t_m)
   L-Alanine [mitochondrion] + Sodium cation [mitochondrion] <-> Sodium cation [cytoplasm] + L-Alanine [cytoplasm]
   Genes: G_305039 or G_302456

11. Glutamate:Na+ symporter, chloroplast (GLUNA1t_h)
   Sodium cation [chloroplast] + L-Glutamate [chloroplast] <-> Sodium cation [cytoplasm] + L-Glutamate [cytoplasm]
   Genes: G_305282 or G_302218

12. Glutamate:Na+ symporter, mitochondrial (GLUNA1t_m)
   L-Glutamate [mitochondrion] + Sodium cation [mitochondrion] <-> Sodium cation [cytoplasm] + L-Glutamate [cytoplasm]
   Genes: G_305282 or G_302218

13. Aspartate:Na+ symporter, mitochondrial (ASPNA1t_m)
   L-Aspartate [mitochondrion] + Sodium cation [mitochondrion] <-> Sodium cation [cytoplasm] + L-Aspartate [cytoplasm]
   Genes: G_305282 or G_302218

14. Aspartate:Na+ symporter, chloroplast (ASPNA1t_h)
   Sodium cation [chloroplast] + L-Aspartate [chloroplast] <-> Sodium cation [cytoplasm] + L-Aspartate [cytoplasm]
   Genes: G_305282 or G_302218

15. Sulfate/Na+ symport (NASO4t_e)
   Sulfate [extracellular space] + 2 Sodium cation [extracellular space] <-> Sulfate [cytoplasm] + 2 Sodium cation [cytoplasm]
   Genes: G_310248

16. Threonine:Na+ symporter, chloroplast (THRNA1t_h)
   Sodium cation [chloroplast] + L-Threonine [chloroplast] <-> Sodium cation [cytoplasm] + L-Threonine [cytoplasm]
   Genes: G_305039 or G_302456

17. Threonine:Na+ symporter, mitochondrial (THRNA1t_m)
   L-Threonine [mitochondrion] + Sodium cation [mitochondrion] <-> Sodium cation [cytoplasm] + L-Threonine [cytoplasm]
   Genes: G_305039 or G_302456

18. Na+/H+ antiport (NAHt_h)
   Sodium cation [cytoplasm] + H+ [chloroplast] <-> Sodium cation [chloroplast] + H+ [cytoplasm]
   Genes: G_311576 or G_300667

19. Pyrophosphate energized sodium ion pump (PYRONAt_c)
   Diphosphate [cytoplasm] + Sodium cation [cytoplasm] + H2O [cytoplasm] -> H+ [cytoplasm] + 2 Phosphate [cytoplasm] + Sodium cation [extracellular space]
   Genes: G_307127

20. Phosphate/Na+ symport (PINAt_e)
   2 Sodium cation [extracellular space] + Phosphate [extracellular space] -> 2 Sodium cation [cytoplasm] + Phosphate [cytoplasm]
   Genes: (((G_302310 or G_308561) or G_311206) or G_307662) or G_307288

21. Na+/H+ antiport (NAHt_e)
   H+ [cytoplasm] + Sodium cation [extracellular space] -> H+ [extracellular space] + Sodium cation [cytoplasm]
   Genes: G_309481

22. Fatty acid transport (20:4(5Z,8Z,11Z,14Z)) (Cytosol to peroxisome; ATP dependent) (FAC204_tx)
   ATP [cytoplasm] + H2O [cytoplasm] + (5Z,8Z,11Z,14Z)-eicosatetraenoic acid [cytoplasm] -> (5Z,8Z,11Z,14Z)-eicosatetraenoic acid [peroxisome] + ADP [cytoplasm] + H+ [cytoplasm] + Phosphate [cytoplasm]
   Genes: G_302726

23. Citrulline transport via diffusion, mitochondria (CITRLt_m)
   L-Citrulline [cytoplasm] <-> L-Citrulline [mitochondrion]

24. Fatty acid transport,C16:1(9Z) (Plastid to cytosol) (FAC1619Zt_c)
   (9Z)-hexadecenoate [chloroplast] -> (9Z)-hexadecenoate [cytoplasm]

25. Aspartate semialdehyde transport (ASPSAt_c)
   L-Aspartate 4-semialdehyde [chloroplast] -> L-Aspartate 4-semialdehyde [cytoplasm]

26. choline transport to mito from cytoplasm (CHOLt_m)
   Choline [mitochondrion] <-> Choline [cytoplasm]

27. Riboflavin transport (RIBFLVt_c)
   Riboflavin [chloroplast] -> Riboflavin [cytoplasm]

28. NADP Transport from chloroplast to cytosol (NADPt1_c)
   NADP+ [chloroplast] -> NADP+ [cytoplasm]

29. FADH2 transport from the chloroplast to the cytosol (FADH2t_c)
   FADH2, reduced [chloroplast] -> FADH2, reduced [cytoplasm]

30. Tetrahydrofolate transport from the cytosol to the mitochondria (THFt_m)
   5,6,7,8-Tetrahydrofolate [cytoplasm] -> 5,6,7,8-Tetrahydrofolate [mitochondrion]
   Genes: G_308634

31. Folate transport (FOLt_c)
   Folate [extracellular space] + H+ [extracellular space] <-> H+ [cytoplasm] + Folate [cytoplasm]

32. Nitrite transport, extracellular (NO2t_e)
   Nitrite [extracellular space] <-> Nitrite [cytoplasm]
   Genes: G_301227

33. Nitrite transport, chloroplast (NO2t_h)
   Nitrite [cytoplasm] <-> Nitrite [chloroplast]

34. Fatty acid transport,C18:1(9Z) (Plastid to cytosol) (FAC1819Zt_c)
   (9Z)-octadecenoic acid (C18:1) [chloroplast] -> (9Z)-octadecenoic acid (C18:1) [cytoplasm]

35. Mitochondrial pyruvate carrier (MPCt_m)
   H+ [cytoplasm] + Pyruvate [cytoplasm] <-> Pyruvate [mitochondrion] + H+ [mitochondrion]
   Genes: G_308679

36. Catnitine transport from the mitochondria to the cytosol (CARNt_c)
   L-Carnitine [mitochondrion] -> L-Carnitine [cytoplasm]

37. Acetyl-l-carnitine:carnitine antiport (Peroxisome to cytosol) (ACCARNt_c)
   Acetyl-l-carnitine [peroxisome] + L-Carnitine [cytoplasm] -> L-Carnitine [peroxisome] + Acetyl-l-carnitine [cytoplasm]

38. Acetyl-l-carnitine:carnitine antiport (Cytosol to mitochondira) (CARNACt_m)
   L-Carnitine [mitochondrion] + Acetyl-l-carnitine [cytoplasm] -> Acetyl-l-carnitine [mitochondrion] + L-Carnitine [cytoplasm]

39. Catnitine transport from the cytosol to the peroxisome (CARNt_x)
   L-Carnitine [cytoplasm] -> L-Carnitine [peroxisome]

40. Pyrophosphate energized proton pump (PYROHt_c)
   Diphosphate [cytoplasm] + H2O [cytoplasm] -> H+ [extracellular space] + 2 Phosphate [cytoplasm]
   Genes: G_303618

41. Homocysteine transport between mito and cytosol (HCYSt_m)
   L-Homocysteine [cytoplasm] <-> L-Homocysteine [mitochondrion]

42. Amino acid transporter (Lys-L), mitochondrial (LYSt_m)
   L-Lysine [mitochondrion] + H+ [mitochondrion] <-> H+ [cytoplasm] + L-Lysine [cytoplasm]
   Genes: G_310877

43. HMG CoA transport between mitochondria and cytosol (HMGCOAt_m)
   (S)-3-Hydroxy-3-methylglutaryl-CoA [cytoplasm] <-> (S)-3-Hydroxy-3-methylglutaryl-CoA [mitochondrion]

44. SO3 transport, chloroplast (SO3t_h)
   Sulfite [cytoplasm] <-> Sulfite [chloroplast]

45. Phosphoenolpyruvate:Pi antiporter, chloroplast (PEPPIt_h)
   Phosphoenolpyruvate [cytoplasm] + Phosphate [chloroplast] -> Phosphate [cytoplasm] + Phosphoenolpyruvate [chloroplast]
   Genes: G_308968

46. Isopentenyl diphosphate transport to mitochondria from cytosol (IPDPt_m)
   Isopentenyl diphosphate [cytoplasm] <-> Isopentenyl diphosphate [mitochondrion]

47. Fatty acid transport,C16:0 (Plastid to cytosol) (FAC160t_c)
   Hexadecanoate (C16:0) [chloroplast] -> Hexadecanoate (C16:0) [cytoplasm]

48. Amino acid transporter (Met-L), mitochondrial (METt_m)
   L-Methionine [mitochondrion] + H+ [mitochondrion] <-> L-Methionine [cytoplasm] + H+ [cytoplasm]
   Genes: G_307217 or G_305002

49. Magnesium cation transport (MG2t_e)
   Magnesium cation [extracellular space] -> Magnesium cation [cytoplasm]
   Genes: G_309033

50. Magnesium cation transport from the cytosol to the chloroplast (MG2t_h)
   Magnesium cation [cytoplasm] -> Magnesium cation [chloroplast]

51. COA/Dephospho-CoA antiport: mitochondria and cytosol (COAt_m)
   CoA [cytoplasm] -> CoA [mitochondrion]
   Genes: G_303138

52. CoA transport from cytosol to chloroplast (COAt_h)
   CoA [cytoplasm] -> CoA [chloroplast]

53. Cytochrome c oxidase Complex IV (CYOO_m)
   4 Ferrocytochrome c [mitochondrion] + Oxygen [mitochondrion] + 8 H+ [mitochondrion] -> 4 H+ [cytoplasm] + 4 Ferricytochrome c [mitochondrion] + 2 H2O [mitochondrion]
   Genes: (((G_500178 and G_500176) and G_309740) and G_310398) or (((G_500178 and G_500176) and G_309740) and G_305786)

54. Dimethylglycine transport to mito from cytosol (DMGt_m)
   Dimethylglycine [cytoplasm] <-> Dimethylglycine [mitochondrion]

55. Acetoacetate transport from cytosol to the mitochondria (ACACt_m)
   Acetoacetate [cytoplasm] -> Acetoacetate [mitochondrion]

56. 5-Methylthioadenosine transport from the chloroplast to cytosol (5MTAt_h)
   5'-Methylthioadenosine [chloroplast] -> 5'-Methylthioadenosine [cytoplasm]

57. 5-methylthioadenosine transport between mito and cytosol (5MTAt_m)
   5'-Methylthioadenosine [cytoplasm] <-> 5'-Methylthioadenosine [mitochondrion]

58. 2-Oxoadipate transport (Cytosol to mitochondria) (OXOADPt_m)
   2-Oxoadipate [cytoplasm] <-> 2-Oxoadipate [mitochondrion]

59. Amino acid transporter (Phe-L), mitochondrial (PHEt_m)
   L-Phenylalanine [mitochondrion] + H+ [mitochondrion] <-> H+ [cytoplasm] + L-Phenylalanine [cytoplasm]
   Genes: G_307217 or G_305002

60. NAD+/NADH antiporter: cytosol to peroxisome, step 1 (NADt_x)
   NAD+ [cytoplasm] -> NAD+ [peroxisome]

61. NAD+ Transport from cytosol to mitochondria (NADt_m)
   NAD+ [cytoplasm] -> NAD+ [mitochondrion]

62. NAD+ transport from cytosol to chloroplast (NADt_h)
   NAD+ [cytoplasm] -> NAD+ [chloroplast]

63. 4-Methyl-2-oxopentanoate transport, mitochondria (4MOPt_m)
   4-Methyl-2-oxopentanoate [cytoplasm] <-> 4-Methyl-2-oxopentanoate [mitochondrion]

64. 5,10-Methylenetetrahydrofolate transport from the cytosol to the mitochondria (MTHFt_m)
   5,10-Methylenetetrahydrofolate [cytoplasm] -> 5,10-Methylenetetrahydrofolate [mitochondrion]
   Genes: G_308634

65. Acetyl homocysteine transport from mitochondria to the cytosol (AHCYSt_m)
   S-Adenosyl-L-homocysteine [mitochondrion] -> S-Adenosyl-L-homocysteine [cytoplasm]

66. Glucose transport via diffusion (extracellular to cytosol) (GLCt_e)
   D-Glucose [extracellular space] <-> D-Glucose [cytoplasm]
   Genes: G_303119

67. 3-Carboxy-4-methyl-2-oxopentanoate transport, mitochondria (3C4MOPt_m)
   3-Carboxy-4-methyl-2-oxopentanoate [cytoplasm] <-> 3-Carboxy-4-methyl-2-oxopentanoate [mitochondrion]

68. Putrescine transport between the cytosol and mitochondria (PTRCt_m)
   Putrescine [cytoplasm] <-> Putrescine [mitochondrion]

69. Thiamine diphospjhate transport from the cytosol to the mitochondria (THMPPt_m)
   Thiamin diphosphate [cytoplasm] -> Thiamin diphosphate [mitochondrion]

70. 5,10-Methenyltetrahydrofolate transport, mitochondria (METHFt_m)
   H+ [cytoplasm] + 5,10-Methenyltetrahydrofolate [cytoplasm] <-> 5,10-Methenyltetrahydrofolate [mitochondrion] + H+ [mitochondrion]

71. Dicarboxylate/tricarboxylate carrier (OAA:AKG), mitochondrial (OAAAKGt_m)
   Oxaloacetate [cytoplasm] + 2-Oxoglutarate [mitochondrion] <-> Oxaloacetate [mitochondrion] + 2-Oxoglutarate [cytoplasm]
   Genes: G_307397

72. Dicarboxylate/tricarboxylate carrier (AKG:ICIT), mitochondrial (AKGICITt_m)
   Isocitrate [cytoplasm] + 2-Oxoglutarate [mitochondrion] <-> 2-Oxoglutarate [cytoplasm] + Isocitrate [mitochondrion]
   Genes: G_307397

73. Oxoglutarate/malate antiport, chloroplast (AKGMALt_h)
   L-Malate [chloroplast] + 2-Oxoglutarate [cytoplasm] <-> 2-Oxoglutarate [chloroplast] + L-Malate [cytoplasm]
   Genes: G_308994

74. Dicarboxylate/tricarboxylate carrier (MAL:CIT), mitochondrial (MALCITt_m)
   L-Malate [cytoplasm] + Citrate [mitochondrion] <-> L-Malate [mitochondrion] + Citrate [cytoplasm]
   Genes: G_307397

75. Dicarboxylate/tricarboxylate carrier (OAA:CIT), mitochondrial (OAACITt_m)
   Oxaloacetate [cytoplasm] + Citrate [mitochondrion] <-> Oxaloacetate [mitochondrion] + Citrate [cytoplasm]
   Genes: G_307397

76. Dicarboxylate/tricarboxylate carrier (CIT:ICIT), mitochondrial (CITICITt_m)
   Isocitrate [cytoplasm] + Citrate [mitochondrion] <-> Isocitrate [mitochondrion] + Citrate [cytoplasm]
   Genes: G_307397

77. Dicarboxylate/tricarboxylate carrier (AKG:CIT), mitochondrial (AKGCITt_m)
   2-Oxoglutarate [mitochondrion] + Citrate [cytoplasm] <-> Citrate [mitochondrion] + 2-Oxoglutarate [cytoplasm]
   Genes: G_307397

78. Dicarboxylate/tricarboxylate carrier (MAL:AKG), mitochondrial (MALAKGt_m)
   L-Malate [cytoplasm] + 2-Oxoglutarate [mitochondrion] <-> 2-Oxoglutarate [cytoplasm] + L-Malate [mitochondrion]
   Genes: G_307397

79. Dicarboxylate/tricarboxylate carrier (MAL:ICIT), mitochondrial (MALICITt_m)
   L-Malate [cytoplasm] + Isocitrate [mitochondrion] <-> Isocitrate [cytoplasm] + L-Malate [mitochondrion]
   Genes: G_307397

80. Dicarboxylate/tricarboxylate carrier (OAA:ICIT), mitochondrial (OAAICITt_m)
   Oxaloacetate [cytoplasm] + Isocitrate [mitochondrion] <-> Isocitrate [cytoplasm] + Oxaloacetate [mitochondrion]
   Genes: G_307397

81. Dicarboxylate/tricarboxylate carrier (MAL:OAA), mitochondrial (MALOAAt_m)
   Oxaloacetate [cytoplasm] + L-Malate [mitochondrion] <-> L-Malate [cytoplasm] + Oxaloacetate [mitochondrion]
   Genes: G_307397

82. Malate/oxaloacetate shuttle, chloroplast (MALOAAt_h)
   Oxaloacetate [cytoplasm] + L-Malate [chloroplast] <-> L-Malate [cytoplasm] + Oxaloacetate [chloroplast]

83. Amino acid transporter (His-L), chloroplast (HISt_h)
   H+ [chloroplast] + L-Histidine [chloroplast] <-> H+ [cytoplasm] + L-Histidine [cytoplasm]
   Genes: G_310877

84. CMP transport, mitochondria (CMPt_m)
   CMP [cytoplasm] <-> CMP [mitochondrion]

85. CMP transport, chloroplast (CMPt_h)
   CMP [cytoplasm] <-> CMP [chloroplast]

86. NAD+/NADH antiporter: cytosol to peroxisome, step 2 (NADHt_c)
   NADH [peroxisome] -> NADH [cytoplasm]

87. Acetate transport (ACt_c)
   Acetate [mitochondrion] -> Acetate [cytoplasm]

88. 3-(4-hydroxyphenyl)pyruvate mitochondrial transport via proton symport (34HPPt2_m)
   H+ [cytoplasm] + 3-(4-Hydroxyphenyl)pyruvate [cytoplasm] -> 3-(4-Hydroxyphenyl)pyruvate [mitochondrion] + H+ [mitochondrion]

89. Fatty acid transport,C18:0 (Plastid to cytosol) (FAC180t_c)
   Octadecanoate (C18:0) [chloroplast] -> Octadecanoate (C18:0) [cytoplasm]

90. Prephenate transport from the cytosol to the chloroplast (PPHNt_h)
   Prephenate [cytoplasm] <-> Prephenate [chloroplast]